Path2Models BMID000000141741: Methane metabolism
Organism: Salmonella enterica subsp. enterica serovar Typhi str. CT18
30 reactions and 72 genes.
The model assigns no subsystems; reactions are grouped by the KEGG pathway of their KEGG reaction, so a group may be only a fragment of its pathway. Arrows are two-way because the pipeline did not curate directions.

reaction | equation | compartment | EC | gene rule | PMID
D-fructose-1,6-bisphosphate D-glyceraldehyde-3-phosphate-lyase (glycerone-phosphate-forming) | D-fructofuranose 1,6-bisphosphate(4-) <=> D-glyceraldehyde 3-phosphate + glycerone phosphate | intracellular | 4.1.2.13 | STY2370 or STY3226 or MetaCyc_GH9O_692_MONOMER or MetaCyc_GH9O_880_MONOMER or MetaCyc_GH9O_3619_MONOMER or MetaCyc_GH9O_3816_MONOMER or MetaCyc_GH9O_4688_MONOMER or MetaCyc_GH9O_4971_MONOMER or MetaCyc_GH9O_5042_MONOMER | -
ATP:glycerone phosphotransferase | H(+) + ADP + glycerone phosphate <=> ATP + glycerone | intracellular | 2.7.1.29 | - | -
ATP:D-fructose-6-phosphate 1-phosphotransferase | H(+) + D-fructofuranose 1,6-bisphosphate(4-) + ADP <=> ATP + beta-D-fructofuranose 6-phosphate(2-) | intracellular | 2.7.1.11 | STY1785 or STY3436 or STY3809 or STY3785 or STY4774 or MetaCyc_GH9O_2011_MONOMER or MetaCyc_GH9O_5024_MONOMER | -
D-Fructose-1,6-bisphosphate 1-phosphohydrolase | H2O + D-fructofuranose 1,6-bisphosphate(4-) <=> beta-D-fructofuranose 6-phosphate(2-) + phosphate | intracellular | 3.1.3.11 | STY3785 or STY4774 or STY1785 or STY3436 or STY3809 or MetaCyc_GH9O_5050_MONOMER or MetaCyc_GH9O_5545_MONOMER | -
3-Phosphoserine:2-oxoglutarate aminotransferase | 2-oxoglutarate + O-phospho-L-serine <=> 3-phospho-hydroxypyruvate + L-glutamate | intracellular | 2.6.1.52 | STY0977 or MetaCyc_GH9O_2536_MONOMER | -
3-Phospho-D-glycerate:NAD+ 2-oxidoreductase | H(+) + NADH(2-) + 3-phospho-hydroxypyruvate <=> 3-phospho-D-glycerate + NAD(+) | intracellular | 1.1.1.95 | STY3218 or MetaCyc_GH9O_3806_MONOMER | -
2-Phospho-D-glycerate 2,3-phosphomutase | 3-phospho-D-glycerate <=> 2-phospho-D-glycerate | intracellular | 5.4.2.1, 5.4.2.4 | STY0804 or STY4091 or STY4932 or MetaCyc_GH9O_2747_MONOMER or MetaCyc_GH9O_4590_MONOMER or MetaCyc_GH9O_5752_MONOMER | -
2-phospho-D-glycerate hydro-lyase (phosphoenolpyruvate-forming) | H2O + phosphoenolpyruvate <=> 2-phospho-D-glycerate | intracellular | 4.2.1.11 | STY3081 or MetaCyc_GH9O_3656_MONOMER | -
ATP:(R)-glycerate 2-phosphotransferase | H(+) + 2-phospho-D-glycerate + ADP <=> D-glycerate + ATP | intracellular | 2.7.1.165, 2.7.1.31 | MetaCyc_GH9O_4043_MONOMER | -
D-Glycerate:NAD+ 2-oxidoreductase | H(+) + NADH(2-) + 3-hydroxypyruvate <=> D-glycerate + NAD(+) | intracellular | 1.1.1.26, 1.1.1.29, 1.1.1.79, 1.1.1.81 | STY1172 | -
(S)-malate:NAD+ oxidoreductase | H(+) + NADH(2-) + oxaloacetate <=> NAD(+) + (S)-malate | intracellular | 1.1.1.299, 1.1.1.37, 1.1.1.38 | STY3539 | -
(S)-Malate:CoA ligase (ADP-forming) | CoA + ATP + (S)-malate <=> (S)-malyl-CoA + ADP + phosphate | intracellular | 6.2.1.9 | MetaCyc_GH9O_2790_MONOMER | -
(3S)-3-carboxy-3-hydroxypropanoyl-CoA glyoxylate-lyase (acetyl-CoA-forming) | acetyl-CoA(4-) + glyoxylate <=> (S)-malyl-CoA | intracellular | 4.1.3.24 | - | -
Formate:NAD+ oxidoreductase | formate + NAD(+) <=> NADH(2-) + CO(2) | intracellular | 1.2.1.2 | STY3839 or STY3841 or STY3842 or STY4484 or MetaCyc_GH9O_3533_MONOMER | -
phosphate:oxaloacetate carboxy-lyase (adding phosphate;phosphoenolpyruvate-forming) | H(+) + oxaloacetate + phosphate <=> CO(2) + H2O + phosphoenolpyruvate | intracellular | 4.1.1.31 | STY3754 or STY4296 | -
pyruvate:ferredoxin 2-oxidoreductase (CoA-acetylating) | H(+) + CO(2) + reduced ferredoxin + acetyl-CoA(4-) <=> CoA + oxidized ferredoxin + pyruvate | intracellular | 1.2.7.-, 1.2.7.1 | STY0175 or STY0176 or STY0177 or STY0882 or STY0973 or STY3423 or STY1419 | -
ATP:pyruvate,water phosphotransferase | H2O + pyruvate + ATP <=> 2 H(+) + AMP + phosphoenolpyruvate + phosphate | intracellular | 2.7.9.2 | STY1761 or STY1744 or STY2096 or MetaCyc_GH9O_1982_MONOMER | -
formate:NADP+ oxidoreductase | formate + NADP(+) <=> CO(2) + NADPH | intracellular | 1.2.1.2, 1.2.1.43 | STY3839 or STY3841 or STY3842 or STY4484 | -
methanol:NAD+ oxidoreductase | H(+) + NADH(2-) + formaldehyde <=> methanol + NAD(+) | intracellular | 1.1.1.244 | STY1793 or STY3760 | -
Methanol:oxygen oxidereductase | hydrogen peroxide + formaldehyde <=> methanol + dioxygen | intracellular | 1.1.3.13 | STY1793 or STY3760 | -
methanol:ferricytochrome-c oxidoreductase | 2 H(+) + 2 ferrocytochrome c + formaldehyde <=> methanol + 2 ferricytochrome c | intracellular | 1.1.2.7 | STY1793 or STY3760 | -
O-phospho-L-serine phosphohydrolase | H2O + O-phospho-L-serine <=> L-serine + phosphate | intracellular | 3.1.3.2, 3.1.3.26, 3.1.3.3, 3.1.3.8 | STY4925 or MetaCyc_GH9O_5745_MONOMER | -
5,10-Methylenetetrahydrofolate:glycine hydroxymethyltransferase | (6R)-5,10-methylenetetrahydrofolate + H2O + glycine <=> L-serine + (6S)-5,6,7,8-tetrahydrofolate | intracellular | 2.1.2.1 | STY2802 or STY3764 or STY3211 or MetaCyc_GH9O_373_MONOMER or MetaCyc_GH9O_2587_MONOMER | -
5,10-methylenetetrahydromethanopterin:glycine hydroxymethyltransferase | H2O + glycine + 5,10-methylenetetrahydromethanopterin(3-) <=> L-serine + 5,6,7,8-tetrahydromethanopterin(3-) | intracellular | 2.1.2.-, 2.1.2.1 | STY2802 or STY3764 | -
L-Serine:glyoxylate aminotransferase | L-serine + glyoxylate <=> glycine + 3-hydroxypyruvate | intracellular | 2.6.1.45 | STY2802 or STY3764 | -
acetyl-CoA:phosphate acetyltransferase | CoA + acetyl phosphate(2-) <=> acetyl-CoA(4-) + phosphate | intracellular | 2.3.1.8 | STY2568 or STY2702 or MetaCyc_GH9O_484_MONOMER or MetaCyc_GH9O_634_MONOMER | -
Acetate:CoA ligase (AMP-forming) | diphosphate(3-) + AMP + acetyl-CoA(4-) <=> CoA + acetate + ATP | intracellular | 6.2.1.1 | STY4473 or MetaCyc_GH9O_5259_MONOMER | -
ATP:acetate phosphotransferase | acetyl phosphate(2-) + ADP <=> acetate + ATP | intracellular | 2.7.2.1, 2.7.2.15 | STY2262 or STY2567 or MetaCyc_GH9O_635_MONOMER or MetaCyc_GH9O_4035_MONOMER | -
S-Formylglutathione hydrolase | H2O + S-formylglutathionate(1-) <=> H(+) + formate + glutathione | intracellular | 3.1.2.12 | STY2428 | -
S-(hydroxymethyl)glutathione synthase | formaldehyde + glutathione <=> S-(hydroxymethyl)glutathione(1-) | intracellular | 4.4.1.22 | - | -